# Cardiolipin synthase (Cardiolipin synthase (CMP-forming), Crls1, UniProt Q5U2V5) (part 17 of 23)

Organism: Rattus norvegicus

## Reactions catalysed
PG(18:2(9Z,12Z)/18:2(9Z,12Z)) + CDP-DG(22:5(4Z,7Z,10Z,13Z,16Z)/16:1(9Z)) => CL(18:2(9Z,12Z)/18:2(9Z,12Z)/22:5(4Z,7Z,10Z,13Z,16Z)/16:1(9Z)) + Cytidine monophosphate
PG(18:2(9Z,12Z)/18:2(9Z,12Z)) + CDP-DG(22:5(4Z,7Z,10Z,13Z,16Z)/18:0) => CL(18:2(9Z,12Z)/18:2(9Z,12Z)/22:5(4Z,7Z,10Z,13Z,16Z)/18:0) + Cytidine monophosphate
PG(18:2(9Z,12Z)/18:2(9Z,12Z)) + CDP-DG(22:5(4Z,7Z,10Z,13Z,16Z)/18:1(11Z)) => CL(18:2(9Z,12Z)/18:2(9Z,12Z)/22:5(4Z,7Z,10Z,13Z,16Z)/18:1(11Z)) + Cytidine monophosphate
PG(18:2(9Z,12Z)/18:2(9Z,12Z)) + CDP-DG(22:5(4Z,7Z,10Z,13Z,16Z)/18:1(9Z)) => CL(18:2(9Z,12Z)/18:2(9Z,12Z)/22:5(4Z,7Z,10Z,13Z,16Z)/18:1(9Z)) + Cytidine monophosphate
PG(18:2(9Z,12Z)/18:2(9Z,12Z)) + CDP-DG(22:5(4Z,7Z,10Z,13Z,16Z)/18:2(9Z,12Z)) => CL(18:2(9Z,12Z)/18:2(9Z,12Z)/22:5(4Z,7Z,10Z,13Z,16Z)/18:2(9Z,12Z)) + Cytidine monophosphate
PG(18:2(9Z,12Z)/18:2(9Z,12Z)) + CDP-DG(22:5(4Z,7Z,10Z,13Z,16Z)/20:4(5Z,8Z,11Z,14Z)) => CL(18:2(9Z,12Z)/18:2(9Z,12Z)/22:5(4Z,7Z,10Z,13Z,16Z)/20:4(5Z,8Z,11Z,14Z)) + Cytidine monophosphate
PG(18:2(9Z,12Z)/18:2(9Z,12Z)) + CDP-DG(22:5(4Z,7Z,10Z,13Z,16Z)/22:5(4Z,7Z,10Z,13Z,16Z)) => CL(18:2(9Z,12Z)/18:2(9Z,12Z)/22:5(4Z,7Z,10Z,13Z,16Z)/22:5(4Z,7Z,10Z,13Z,16Z)) + Cytidine monophosphate
PG(18:2(9Z,12Z)/18:2(9Z,12Z)) + CDP-DG(22:5(4Z,7Z,10Z,13Z,16Z)/22:5(7Z,10Z,13Z,16Z,19Z)) => CL(18:2(9Z,12Z)/18:2(9Z,12Z)/22:5(4Z,7Z,10Z,13Z,16Z)/22:5(7Z,10Z,13Z,16Z,19Z)) + Cytidine monophosphate
PG(18:2(9Z,12Z)/18:2(9Z,12Z)) + CDP-DG(22:5(4Z,7Z,10Z,13Z,16Z)/22:6(4Z,7Z,10Z,13Z,16Z,19Z)) => CL(18:2(9Z,12Z)/18:2(9Z,12Z)/22:5(4Z,7Z,10Z,13Z,16Z)/22:6(4Z,7Z,10Z,13Z,16Z,19Z)) + Cytidine monophosphate
PG(18:2(9Z,12Z)/18:2(9Z,12Z)) + CDP-DG(22:5(7Z,10Z,13Z,16Z,19Z)/16:0) => CL(18:2(9Z,12Z)/18:2(9Z,12Z)/22:5(7Z,10Z,13Z,16Z,19Z)/16:0) + Cytidine monophosphate
PG(18:2(9Z,12Z)/18:2(9Z,12Z)) + CDP-DG(22:5(7Z,10Z,13Z,16Z,19Z)/16:1(9Z)) => CL(18:2(9Z,12Z)/18:2(9Z,12Z)/22:5(7Z,10Z,13Z,16Z,19Z)/16:1(9Z)) + Cytidine monophosphate
PG(18:2(9Z,12Z)/18:2(9Z,12Z)) + CDP-DG(22:5(7Z,10Z,13Z,16Z,19Z)/18:0) => CL(18:2(9Z,12Z)/18:2(9Z,12Z)/22:5(7Z,10Z,13Z,16Z,19Z)/18:0) + Cytidine monophosphate
PG(18:2(9Z,12Z)/18:2(9Z,12Z)) + CDP-DG(22:5(7Z,10Z,13Z,16Z,19Z)/18:1(11Z)) => CL(18:2(9Z,12Z)/18:2(9Z,12Z)/22:5(7Z,10Z,13Z,16Z,19Z)/18:1(11Z)) + Cytidine monophosphate
PG(18:2(9Z,12Z)/18:2(9Z,12Z)) + CDP-DG(22:5(7Z,10Z,13Z,16Z,19Z)/18:1(9Z)) => CL(18:2(9Z,12Z)/18:2(9Z,12Z)/22:5(7Z,10Z,13Z,16Z,19Z)/18:1(9Z)) + Cytidine monophosphate
PG(18:2(9Z,12Z)/18:2(9Z,12Z)) + CDP-DG(22:5(7Z,10Z,13Z,16Z,19Z)/18:2(9Z,12Z)) => CL(18:2(9Z,12Z)/18:2(9Z,12Z)/22:5(7Z,10Z,13Z,16Z,19Z)/18:2(9Z,12Z)) + Cytidine monophosphate
PG(18:2(9Z,12Z)/18:2(9Z,12Z)) + CDP-DG(22:5(7Z,10Z,13Z,16Z,19Z)/20:4(5Z,8Z,11Z,14Z)) => CL(18:2(9Z,12Z)/18:2(9Z,12Z)/22:5(7Z,10Z,13Z,16Z,19Z)/20:4(5Z,8Z,11Z,14Z)) + Cytidine monophosphate
PG(18:2(9Z,12Z)/18:2(9Z,12Z)) + CDP-DG(22:5(7Z,10Z,13Z,16Z,19Z)/22:5(4Z,7Z,10Z,13Z,16Z)) => CL(18:2(9Z,12Z)/18:2(9Z,12Z)/22:5(7Z,10Z,13Z,16Z,19Z)/22:5(4Z,7Z,10Z,13Z,16Z)) + Cytidine monophosphate
PG(18:2(9Z,12Z)/18:2(9Z,12Z)) + CDP-DG(22:5(7Z,10Z,13Z,16Z,19Z)/22:5(7Z,10Z,13Z,16Z,19Z)) => CL(18:2(9Z,12Z)/18:2(9Z,12Z)/22:5(7Z,10Z,13Z,16Z,19Z)/22:5(7Z,10Z,13Z,16Z,19Z)) + Cytidine monophosphate
PG(18:2(9Z,12Z)/18:2(9Z,12Z)) + CDP-DG(22:5(7Z,10Z,13Z,16Z,19Z)/22:6(4Z,7Z,10Z,13Z,16Z,19Z)) => CL(18:2(9Z,12Z)/18:2(9Z,12Z)/22:5(7Z,10Z,13Z,16Z,19Z)/22:6(4Z,7Z,10Z,13Z,16Z,19Z)) + Cytidine monophosphate
PG(18:2(9Z,12Z)/18:2(9Z,12Z)) + CDP-DG(22:6(4Z,7Z,10Z,13Z,16Z,19Z)/16:0) => CL(18:2(9Z,12Z)/18:2(9Z,12Z)/22:6(4Z,7Z,10Z,13Z,16Z,19Z)/16:0) + Cytidine monophosphate
PG(18:2(9Z,12Z)/18:2(9Z,12Z)) + CDP-DG(22:6(4Z,7Z,10Z,13Z,16Z,19Z)/16:1(9Z)) => CL(18:2(9Z,12Z)/18:2(9Z,12Z)/22:6(4Z,7Z,10Z,13Z,16Z,19Z)/16:1(9Z)) + Cytidine monophosphate
PG(18:2(9Z,12Z)/18:2(9Z,12Z)) + CDP-DG(22:6(4Z,7Z,10Z,13Z,16Z,19Z)/18:0) => CL(18:2(9Z,12Z)/18:2(9Z,12Z)/22:6(4Z,7Z,10Z,13Z,16Z,19Z)/18:0) + Cytidine monophosphate
PG(18:2(9Z,12Z)/18:2(9Z,12Z)) + CDP-DG(22:6(4Z,7Z,10Z,13Z,16Z,19Z)/18:1(11Z)) => CL(18:2(9Z,12Z)/18:2(9Z,12Z)/22:6(4Z,7Z,10Z,13Z,16Z,19Z)/18:1(11Z)) + Cytidine monophosphate
PG(18:2(9Z,12Z)/18:2(9Z,12Z)) + CDP-DG(22:6(4Z,7Z,10Z,13Z,16Z,19Z)/18:1(9Z)) => CL(18:2(9Z,12Z)/18:2(9Z,12Z)/22:6(4Z,7Z,10Z,13Z,16Z,19Z)/18:1(9Z)) + Cytidine monophosphate
PG(18:2(9Z,12Z)/18:2(9Z,12Z)) + CDP-DG(22:6(4Z,7Z,10Z,13Z,16Z,19Z)/18:2(9Z,12Z)) => CL(18:2(9Z,12Z)/18:2(9Z,12Z)/22:6(4Z,7Z,10Z,13Z,16Z,19Z)/18:2(9Z,12Z)) + Cytidine monophosphate
PG(18:2(9Z,12Z)/18:2(9Z,12Z)) + CDP-DG(22:6(4Z,7Z,10Z,13Z,16Z,19Z)/20:4(5Z,8Z,11Z,14Z)) => CL(18:2(9Z,12Z)/18:2(9Z,12Z)/22:6(4Z,7Z,10Z,13Z,16Z,19Z)/20:4(5Z,8Z,11Z,14Z)) + Cytidine monophosphate
PG(18:2(9Z,12Z)/18:2(9Z,12Z)) + CDP-DG(22:6(4Z,7Z,10Z,13Z,16Z,19Z)/22:5(4Z,7Z,10Z,13Z,16Z)) => CL(18:2(9Z,12Z)/18:2(9Z,12Z)/22:6(4Z,7Z,10Z,13Z,16Z,19Z)/22:5(4Z,7Z,10Z,13Z,16Z)) + Cytidine monophosphate
PG(18:2(9Z,12Z)/18:2(9Z,12Z)) + CDP-DG(22:6(4Z,7Z,10Z,13Z,16Z,19Z)/22:5(7Z,10Z,13Z,16Z,19Z)) => CL(18:2(9Z,12Z)/18:2(9Z,12Z)/22:6(4Z,7Z,10Z,13Z,16Z,19Z)/22:5(7Z,10Z,13Z,16Z,19Z)) + Cytidine monophosphate
PG(18:2(9Z,12Z)/18:2(9Z,12Z)) + CDP-DG(22:6(4Z,7Z,10Z,13Z,16Z,19Z)/22:6(4Z,7Z,10Z,13Z,16Z,19Z)) => CL(18:2(9Z,12Z)/18:2(9Z,12Z)/22:6(4Z,7Z,10Z,13Z,16Z,19Z)/22:6(4Z,7Z,10Z,13Z,16Z,19Z)) + Cytidine monophosphate
PG(18:2(9Z,12Z)/20:4(5Z,8Z,11Z,14Z)) + CDP-DG(18:2(9Z,12Z)/20:4(5Z,8Z,11Z,14Z)) => CL(18:2(9Z,12Z)/20:4(5Z,8Z,11Z,14Z)/18:2(9Z,12Z)/20:4(5Z,8Z,11Z,14Z)) + Cytidine monophosphate
PG(18:2(9Z,12Z)/20:4(5Z,8Z,11Z,14Z)) + CDP-DG(18:2(9Z,12Z)/22:5(4Z,7Z,10Z,13Z,16Z)) => CL(18:2(9Z,12Z)/20:4(5Z,8Z,11Z,14Z)/18:2(9Z,12Z)/22:5(4Z,7Z,10Z,13Z,16Z)) + Cytidine monophosphate
PG(18:2(9Z,12Z)/20:4(5Z,8Z,11Z,14Z)) + CDP-DG(18:2(9Z,12Z)/22:5(7Z,10Z,13Z,16Z,19Z)) => CL(18:2(9Z,12Z)/20:4(5Z,8Z,11Z,14Z)/18:2(9Z,12Z)/22:5(7Z,10Z,13Z,16Z,19Z)) + Cytidine monophosphate
PG(18:2(9Z,12Z)/20:4(5Z,8Z,11Z,14Z)) + CDP-DG(18:2(9Z,12Z)/22:6(4Z,7Z,10Z,13Z,16Z,19Z)) => CL(18:2(9Z,12Z)/20:4(5Z,8Z,11Z,14Z)/18:2(9Z,12Z)/22:6(4Z,7Z,10Z,13Z,16Z,19Z)) + Cytidine monophosphate
PG(18:2(9Z,12Z)/20:4(5Z,8Z,11Z,14Z)) + CDP-DG(20:4(5Z,8Z,11Z,14Z)/16:0) => CL(18:2(9Z,12Z)/20:4(5Z,8Z,11Z,14Z)/20:4(5Z,8Z,11Z,14Z)/16:0) + Cytidine monophosphate
PG(18:2(9Z,12Z)/20:4(5Z,8Z,11Z,14Z)) + CDP-DG(20:4(5Z,8Z,11Z,14Z)/16:1(9Z)) => CL(18:2(9Z,12Z)/20:4(5Z,8Z,11Z,14Z)/20:4(5Z,8Z,11Z,14Z)/16:1(9Z)) + Cytidine monophosphate
PG(18:2(9Z,12Z)/20:4(5Z,8Z,11Z,14Z)) + CDP-DG(20:4(5Z,8Z,11Z,14Z)/18:0) => CL(18:2(9Z,12Z)/20:4(5Z,8Z,11Z,14Z)/20:4(5Z,8Z,11Z,14Z)/18:0) + Cytidine monophosphate
PG(18:2(9Z,12Z)/20:4(5Z,8Z,11Z,14Z)) + CDP-DG(20:4(5Z,8Z,11Z,14Z)/18:1(11Z)) => CL(18:2(9Z,12Z)/20:4(5Z,8Z,11Z,14Z)/20:4(5Z,8Z,11Z,14Z)/18:1(11Z)) + Cytidine monophosphate
PG(18:2(9Z,12Z)/20:4(5Z,8Z,11Z,14Z)) + CDP-DG(20:4(5Z,8Z,11Z,14Z)/18:1(9Z)) => CL(18:2(9Z,12Z)/20:4(5Z,8Z,11Z,14Z)/20:4(5Z,8Z,11Z,14Z)/18:1(9Z)) + Cytidine monophosphate
PG(18:2(9Z,12Z)/20:4(5Z,8Z,11Z,14Z)) + CDP-DG(20:4(5Z,8Z,11Z,14Z)/18:2(9Z,12Z)) => CL(18:2(9Z,12Z)/20:4(5Z,8Z,11Z,14Z)/20:4(5Z,8Z,11Z,14Z)/18:2(9Z,12Z)) + Cytidine monophosphate
PG(18:2(9Z,12Z)/20:4(5Z,8Z,11Z,14Z)) + CDP-DG(20:4(5Z,8Z,11Z,14Z)/20:4(5Z,8Z,11Z,14Z)) => CL(18:2(9Z,12Z)/20:4(5Z,8Z,11Z,14Z)/20:4(5Z,8Z,11Z,14Z)/20:4(5Z,8Z,11Z,14Z)) + Cytidine monophosphate
PG(18:2(9Z,12Z)/20:4(5Z,8Z,11Z,14Z)) + CDP-DG(20:4(5Z,8Z,11Z,14Z)/22:5(4Z,7Z,10Z,13Z,16Z)) => CL(18:2(9Z,12Z)/20:4(5Z,8Z,11Z,14Z)/20:4(5Z,8Z,11Z,14Z)/22:5(4Z,7Z,10Z,13Z,16Z)) + Cytidine monophosphate
PG(18:2(9Z,12Z)/20:4(5Z,8Z,11Z,14Z)) + CDP-DG(20:4(5Z,8Z,11Z,14Z)/22:5(7Z,10Z,13Z,16Z,19Z)) => CL(18:2(9Z,12Z)/20:4(5Z,8Z,11Z,14Z)/20:4(5Z,8Z,11Z,14Z)/22:5(7Z,10Z,13Z,16Z,19Z)) + Cytidine monophosphate
PG(18:2(9Z,12Z)/20:4(5Z,8Z,11Z,14Z)) + CDP-DG(20:4(5Z,8Z,11Z,14Z)/22:6(4Z,7Z,10Z,13Z,16Z,19Z)) => CL(18:2(9Z,12Z)/20:4(5Z,8Z,11Z,14Z)/20:4(5Z,8Z,11Z,14Z)/22:6(4Z,7Z,10Z,13Z,16Z,19Z)) + Cytidine monophosphate
PG(18:2(9Z,12Z)/20:4(5Z,8Z,11Z,14Z)) + CDP-DG(22:5(4Z,7Z,10Z,13Z,16Z)/18:2(9Z,12Z)) => CL(18:2(9Z,12Z)/20:4(5Z,8Z,11Z,14Z)/22:5(4Z,7Z,10Z,13Z,16Z)/18:2(9Z,12Z)) + Cytidine monophosphate
PG(18:2(9Z,12Z)/20:4(5Z,8Z,11Z,14Z)) + CDP-DG(22:5(4Z,7Z,10Z,13Z,16Z)/20:4(5Z,8Z,11Z,14Z)) => CL(18:2(9Z,12Z)/20:4(5Z,8Z,11Z,14Z)/22:5(4Z,7Z,10Z,13Z,16Z)/20:4(5Z,8Z,11Z,14Z)) + Cytidine monophosphate
PG(18:2(9Z,12Z)/20:4(5Z,8Z,11Z,14Z)) + CDP-DG(22:5(4Z,7Z,10Z,13Z,16Z)/22:5(4Z,7Z,10Z,13Z,16Z)) => CL(18:2(9Z,12Z)/20:4(5Z,8Z,11Z,14Z)/22:5(4Z,7Z,10Z,13Z,16Z)/22:5(4Z,7Z,10Z,13Z,16Z)) + Cytidine monophosphate
PG(18:2(9Z,12Z)/20:4(5Z,8Z,11Z,14Z)) + CDP-DG(22:5(4Z,7Z,10Z,13Z,16Z)/22:5(7Z,10Z,13Z,16Z,19Z)) => CL(18:2(9Z,12Z)/20:4(5Z,8Z,11Z,14Z)/22:5(4Z,7Z,10Z,13Z,16Z)/22:5(7Z,10Z,13Z,16Z,19Z)) + Cytidine monophosphate
PG(18:2(9Z,12Z)/20:4(5Z,8Z,11Z,14Z)) + CDP-DG(22:5(7Z,10Z,13Z,16Z,19Z)/18:2(9Z,12Z)) => CL(18:2(9Z,12Z)/20:4(5Z,8Z,11Z,14Z)/22:5(7Z,10Z,13Z,16Z,19Z)/18:2(9Z,12Z)) + Cytidine monophosphate
PG(18:2(9Z,12Z)/20:4(5Z,8Z,11Z,14Z)) + CDP-DG(22:5(7Z,10Z,13Z,16Z,19Z)/20:4(5Z,8Z,11Z,14Z)) => CL(18:2(9Z,12Z)/20:4(5Z,8Z,11Z,14Z)/22:5(7Z,10Z,13Z,16Z,19Z)/20:4(5Z,8Z,11Z,14Z)) + Cytidine monophosphate
PG(18:2(9Z,12Z)/20:4(5Z,8Z,11Z,14Z)) + CDP-DG(22:5(7Z,10Z,13Z,16Z,19Z)/22:5(4Z,7Z,10Z,13Z,16Z)) => CL(18:2(9Z,12Z)/20:4(5Z,8Z,11Z,14Z)/22:5(7Z,10Z,13Z,16Z,19Z)/22:5(4Z,7Z,10Z,13Z,16Z)) + Cytidine monophosphate
PG(18:2(9Z,12Z)/20:4(5Z,8Z,11Z,14Z)) + CDP-DG(22:5(7Z,10Z,13Z,16Z,19Z)/22:5(7Z,10Z,13Z,16Z,19Z)) => CL(18:2(9Z,12Z)/20:4(5Z,8Z,11Z,14Z)/22:5(7Z,10Z,13Z,16Z,19Z)/22:5(7Z,10Z,13Z,16Z,19Z)) + Cytidine monophosphate
PG(18:2(9Z,12Z)/20:4(5Z,8Z,11Z,14Z)) + CDP-DG(22:6(4Z,7Z,10Z,13Z,16Z,19Z)/18:2(9Z,12Z)) => CL(18:2(9Z,12Z)/20:4(5Z,8Z,11Z,14Z)/22:6(4Z,7Z,10Z,13Z,16Z,19Z)/18:2(9Z,12Z)) + Cytidine monophosphate
PG(18:2(9Z,12Z)/20:4(5Z,8Z,11Z,14Z)) + CDP-DG(22:6(4Z,7Z,10Z,13Z,16Z,19Z)/20:4(5Z,8Z,11Z,14Z)) => CL(18:2(9Z,12Z)/20:4(5Z,8Z,11Z,14Z)/22:6(4Z,7Z,10Z,13Z,16Z,19Z)/20:4(5Z,8Z,11Z,14Z)) + Cytidine monophosphate
PG(18:2(9Z,12Z)/20:4(5Z,8Z,11Z,14Z)) + CDP-DG(22:6(4Z,7Z,10Z,13Z,16Z,19Z)/22:6(4Z,7Z,10Z,13Z,16Z,19Z)) => CL(18:2(9Z,12Z)/20:4(5Z,8Z,11Z,14Z)/22:6(4Z,7Z,10Z,13Z,16Z,19Z)/22:6(4Z,7Z,10Z,13Z,16Z,19Z)) + Cytidine monophosphate
PG(18:2(9Z,12Z)/20:4(8Z,11Z,14Z,17Z)) + CDP-DG(20:4(8Z,11Z,14Z,17Z)/20:4(8Z,11Z,14Z,17Z)) => CL(18:2(9Z,12Z)/20:4(8Z,11Z,14Z,17Z)/20:4(8Z,11Z,14Z,17Z)/20:4(8Z,11Z,14Z,17Z)) + Cytidine monophosphate
PG(18:2(9Z,12Z)/22:5(4Z,7Z,10Z,13Z,16Z)) + CDP-DG(18:2(9Z,12Z)/22:5(4Z,7Z,10Z,13Z,16Z)) => CL(18:2(9Z,12Z)/22:5(4Z,7Z,10Z,13Z,16Z)/18:2(9Z,12Z)/22:5(4Z,7Z,10Z,13Z,16Z)) + Cytidine monophosphate
PG(18:2(9Z,12Z)/22:5(4Z,7Z,10Z,13Z,16Z)) + CDP-DG(18:2(9Z,12Z)/22:5(7Z,10Z,13Z,16Z,19Z)) => CL(18:2(9Z,12Z)/22:5(4Z,7Z,10Z,13Z,16Z)/18:2(9Z,12Z)/22:5(7Z,10Z,13Z,16Z,19Z)) + Cytidine monophosphate
PG(18:2(9Z,12Z)/22:5(4Z,7Z,10Z,13Z,16Z)) + CDP-DG(18:2(9Z,12Z)/22:6(4Z,7Z,10Z,13Z,16Z,19Z)) => CL(18:2(9Z,12Z)/22:5(4Z,7Z,10Z,13Z,16Z)/18:2(9Z,12Z)/22:6(4Z,7Z,10Z,13Z,16Z,19Z)) + Cytidine monophosphate
PG(18:2(9Z,12Z)/22:5(4Z,7Z,10Z,13Z,16Z)) + CDP-DG(20:4(5Z,8Z,11Z,14Z)/18:2(9Z,12Z)) => CL(18:2(9Z,12Z)/22:5(4Z,7Z,10Z,13Z,16Z)/20:4(5Z,8Z,11Z,14Z)/18:2(9Z,12Z)) + Cytidine monophosphate
PG(18:2(9Z,12Z)/22:5(4Z,7Z,10Z,13Z,16Z)) + CDP-DG(20:4(5Z,8Z,11Z,14Z)/20:4(5Z,8Z,11Z,14Z)) => CL(18:2(9Z,12Z)/22:5(4Z,7Z,10Z,13Z,16Z)/20:4(5Z,8Z,11Z,14Z)/20:4(5Z,8Z,11Z,14Z)) + Cytidine monophosphate
PG(18:2(9Z,12Z)/22:5(4Z,7Z,10Z,13Z,16Z)) + CDP-DG(20:4(5Z,8Z,11Z,14Z)/22:5(4Z,7Z,10Z,13Z,16Z)) => CL(18:2(9Z,12Z)/22:5(4Z,7Z,10Z,13Z,16Z)/20:4(5Z,8Z,11Z,14Z)/22:5(4Z,7Z,10Z,13Z,16Z)) + Cytidine monophosphate
PG(18:2(9Z,12Z)/22:5(4Z,7Z,10Z,13Z,16Z)) + CDP-DG(20:4(5Z,8Z,11Z,14Z)/22:5(7Z,10Z,13Z,16Z,19Z)) => CL(18:2(9Z,12Z)/22:5(4Z,7Z,10Z,13Z,16Z)/20:4(5Z,8Z,11Z,14Z)/22:5(7Z,10Z,13Z,16Z,19Z)) + Cytidine monophosphate
PG(18:2(9Z,12Z)/22:5(4Z,7Z,10Z,13Z,16Z)) + CDP-DG(22:5(4Z,7Z,10Z,13Z,16Z)/16:0) => CL(18:2(9Z,12Z)/22:5(4Z,7Z,10Z,13Z,16Z)/22:5(4Z,7Z,10Z,13Z,16Z)/16:0) + Cytidine monophosphate
PG(18:2(9Z,12Z)/22:5(4Z,7Z,10Z,13Z,16Z)) + CDP-DG(22:5(4Z,7Z,10Z,13Z,16Z)/16:1(9Z)) => CL(18:2(9Z,12Z)/22:5(4Z,7Z,10Z,13Z,16Z)/22:5(4Z,7Z,10Z,13Z,16Z)/16:1(9Z)) + Cytidine monophosphate
PG(18:2(9Z,12Z)/22:5(4Z,7Z,10Z,13Z,16Z)) + CDP-DG(22:5(4Z,7Z,10Z,13Z,16Z)/18:0) => CL(18:2(9Z,12Z)/22:5(4Z,7Z,10Z,13Z,16Z)/22:5(4Z,7Z,10Z,13Z,16Z)/18:0) + Cytidine monophosphate
PG(18:2(9Z,12Z)/22:5(4Z,7Z,10Z,13Z,16Z)) + CDP-DG(22:5(4Z,7Z,10Z,13Z,16Z)/18:1(11Z)) => CL(18:2(9Z,12Z)/22:5(4Z,7Z,10Z,13Z,16Z)/22:5(4Z,7Z,10Z,13Z,16Z)/18:1(11Z)) + Cytidine monophosphate
PG(18:2(9Z,12Z)/22:5(4Z,7Z,10Z,13Z,16Z)) + CDP-DG(22:5(4Z,7Z,10Z,13Z,16Z)/18:1(9Z)) => CL(18:2(9Z,12Z)/22:5(4Z,7Z,10Z,13Z,16Z)/22:5(4Z,7Z,10Z,13Z,16Z)/18:1(9Z)) + Cytidine monophosphate
PG(18:2(9Z,12Z)/22:5(4Z,7Z,10Z,13Z,16Z)) + CDP-DG(22:5(4Z,7Z,10Z,13Z,16Z)/18:2(9Z,12Z)) => CL(18:2(9Z,12Z)/22:5(4Z,7Z,10Z,13Z,16Z)/22:5(4Z,7Z,10Z,13Z,16Z)/18:2(9Z,12Z)) + Cytidine monophosphate
PG(18:2(9Z,12Z)/22:5(4Z,7Z,10Z,13Z,16Z)) + CDP-DG(22:5(4Z,7Z,10Z,13Z,16Z)/20:4(5Z,8Z,11Z,14Z)) => CL(18:2(9Z,12Z)/22:5(4Z,7Z,10Z,13Z,16Z)/22:5(4Z,7Z,10Z,13Z,16Z)/20:4(5Z,8Z,11Z,14Z)) + Cytidine monophosphate
PG(18:2(9Z,12Z)/22:5(4Z,7Z,10Z,13Z,16Z)) + CDP-DG(22:5(4Z,7Z,10Z,13Z,16Z)/22:5(4Z,7Z,10Z,13Z,16Z)) => CL(18:2(9Z,12Z)/22:5(4Z,7Z,10Z,13Z,16Z)/22:5(4Z,7Z,10Z,13Z,16Z)/22:5(4Z,7Z,10Z,13Z,16Z)) + Cytidine monophosphate
PG(18:2(9Z,12Z)/22:5(4Z,7Z,10Z,13Z,16Z)) + CDP-DG(22:5(4Z,7Z,10Z,13Z,16Z)/22:5(7Z,10Z,13Z,16Z,19Z)) => CL(18:2(9Z,12Z)/22:5(4Z,7Z,10Z,13Z,16Z)/22:5(4Z,7Z,10Z,13Z,16Z)/22:5(7Z,10Z,13Z,16Z,19Z)) + Cytidine monophosphate
PG(18:2(9Z,12Z)/22:5(4Z,7Z,10Z,13Z,16Z)) + CDP-DG(22:5(4Z,7Z,10Z,13Z,16Z)/22:6(4Z,7Z,10Z,13Z,16Z,19Z)) => CL(18:2(9Z,12Z)/22:5(4Z,7Z,10Z,13Z,16Z)/22:5(4Z,7Z,10Z,13Z,16Z)/22:6(4Z,7Z,10Z,13Z,16Z,19Z)) + Cytidine monophosphate
PG(18:2(9Z,12Z)/22:5(4Z,7Z,10Z,13Z,16Z)) + CDP-DG(22:5(7Z,10Z,13Z,16Z,19Z)/16:0) => CL(18:2(9Z,12Z)/22:5(4Z,7Z,10Z,13Z,16Z)/22:5(7Z,10Z,13Z,16Z,19Z)/16:0) + Cytidine monophosphate
PG(18:2(9Z,12Z)/22:5(4Z,7Z,10Z,13Z,16Z)) + CDP-DG(22:5(7Z,10Z,13Z,16Z,19Z)/16:1(9Z)) => CL(18:2(9Z,12Z)/22:5(4Z,7Z,10Z,13Z,16Z)/22:5(7Z,10Z,13Z,16Z,19Z)/16:1(9Z)) + Cytidine monophosphate
PG(18:2(9Z,12Z)/22:5(4Z,7Z,10Z,13Z,16Z)) + CDP-DG(22:5(7Z,10Z,13Z,16Z,19Z)/18:0) => CL(18:2(9Z,12Z)/22:5(4Z,7Z,10Z,13Z,16Z)/22:5(7Z,10Z,13Z,16Z,19Z)/18:0) + Cytidine monophosphate
PG(18:2(9Z,12Z)/22:5(4Z,7Z,10Z,13Z,16Z)) + CDP-DG(22:5(7Z,10Z,13Z,16Z,19Z)/18:1(11Z)) => CL(18:2(9Z,12Z)/22:5(4Z,7Z,10Z,13Z,16Z)/22:5(7Z,10Z,13Z,16Z,19Z)/18:1(11Z)) + Cytidine monophosphate
PG(18:2(9Z,12Z)/22:5(4Z,7Z,10Z,13Z,16Z)) + CDP-DG(22:5(7Z,10Z,13Z,16Z,19Z)/18:1(9Z)) => CL(18:2(9Z,12Z)/22:5(4Z,7Z,10Z,13Z,16Z)/22:5(7Z,10Z,13Z,16Z,19Z)/18:1(9Z)) + Cytidine monophosphate
PG(18:2(9Z,12Z)/22:5(4Z,7Z,10Z,13Z,16Z)) + CDP-DG(22:5(7Z,10Z,13Z,16Z,19Z)/18:2(9Z,12Z)) => CL(18:2(9Z,12Z)/22:5(4Z,7Z,10Z,13Z,16Z)/22:5(7Z,10Z,13Z,16Z,19Z)/18:2(9Z,12Z)) + Cytidine monophosphate
PG(18:2(9Z,12Z)/22:5(4Z,7Z,10Z,13Z,16Z)) + CDP-DG(22:5(7Z,10Z,13Z,16Z,19Z)/20:4(5Z,8Z,11Z,14Z)) => CL(18:2(9Z,12Z)/22:5(4Z,7Z,10Z,13Z,16Z)/22:5(7Z,10Z,13Z,16Z,19Z)/20:4(5Z,8Z,11Z,14Z)) + Cytidine monophosphate
PG(18:2(9Z,12Z)/22:5(4Z,7Z,10Z,13Z,16Z)) + CDP-DG(22:5(7Z,10Z,13Z,16Z,19Z)/22:5(4Z,7Z,10Z,13Z,16Z)) => CL(18:2(9Z,12Z)/22:5(4Z,7Z,10Z,13Z,16Z)/22:5(7Z,10Z,13Z,16Z,19Z)/22:5(4Z,7Z,10Z,13Z,16Z)) + Cytidine monophosphate
PG(18:2(9Z,12Z)/22:5(4Z,7Z,10Z,13Z,16Z)) + CDP-DG(22:5(7Z,10Z,13Z,16Z,19Z)/22:5(7Z,10Z,13Z,16Z,19Z)) => CL(18:2(9Z,12Z)/22:5(4Z,7Z,10Z,13Z,16Z)/22:5(7Z,10Z,13Z,16Z,19Z)/22:5(7Z,10Z,13Z,16Z,19Z)) + Cytidine monophosphate
PG(18:2(9Z,12Z)/22:5(4Z,7Z,10Z,13Z,16Z)) + CDP-DG(22:5(7Z,10Z,13Z,16Z,19Z)/22:6(4Z,7Z,10Z,13Z,16Z,19Z)) => CL(18:2(9Z,12Z)/22:5(4Z,7Z,10Z,13Z,16Z)/22:5(7Z,10Z,13Z,16Z,19Z)/22:6(4Z,7Z,10Z,13Z,16Z,19Z)) + Cytidine monophosphate
PG(18:2(9Z,12Z)/22:5(4Z,7Z,10Z,13Z,16Z)) + CDP-DG(22:6(4Z,7Z,10Z,13Z,16Z,19Z)/18:2(9Z,12Z)) => CL(18:2(9Z,12Z)/22:5(4Z,7Z,10Z,13Z,16Z)/22:6(4Z,7Z,10Z,13Z,16Z,19Z)/18:2(9Z,12Z)) + Cytidine monophosphate
PG(18:2(9Z,12Z)/22:5(4Z,7Z,10Z,13Z,16Z)) + CDP-DG(22:6(4Z,7Z,10Z,13Z,16Z,19Z)/22:5(4Z,7Z,10Z,13Z,16Z)) => CL(18:2(9Z,12Z)/22:5(4Z,7Z,10Z,13Z,16Z)/22:6(4Z,7Z,10Z,13Z,16Z,19Z)/22:5(4Z,7Z,10Z,13Z,16Z)) + Cytidine monophosphate
PG(18:2(9Z,12Z)/22:5(4Z,7Z,10Z,13Z,16Z)) + CDP-DG(22:6(4Z,7Z,10Z,13Z,16Z,19Z)/22:5(7Z,10Z,13Z,16Z,19Z)) => CL(18:2(9Z,12Z)/22:5(4Z,7Z,10Z,13Z,16Z)/22:6(4Z,7Z,10Z,13Z,16Z,19Z)/22:5(7Z,10Z,13Z,16Z,19Z)) + Cytidine monophosphate
PG(18:2(9Z,12Z)/22:5(4Z,7Z,10Z,13Z,16Z)) + CDP-DG(22:6(4Z,7Z,10Z,13Z,16Z,19Z)/22:6(4Z,7Z,10Z,13Z,16Z,19Z)) => CL(18:2(9Z,12Z)/22:5(4Z,7Z,10Z,13Z,16Z)/22:6(4Z,7Z,10Z,13Z,16Z,19Z)/22:6(4Z,7Z,10Z,13Z,16Z,19Z)) + Cytidine monophosphate
PG(18:2(9Z,12Z)/22:5(7Z,10Z,13Z,16Z,19Z)) + CDP-DG(18:2(9Z,12Z)/22:5(7Z,10Z,13Z,16Z,19Z)) => CL(18:2(9Z,12Z)/22:5(7Z,10Z,13Z,16Z,19Z)/18:2(9Z,12Z)/22:5(7Z,10Z,13Z,16Z,19Z)) + Cytidine monophosphate
PG(18:2(9Z,12Z)/22:5(7Z,10Z,13Z,16Z,19Z)) + CDP-DG(18:2(9Z,12Z)/22:6(4Z,7Z,10Z,13Z,16Z,19Z)) => CL(18:2(9Z,12Z)/22:5(7Z,10Z,13Z,16Z,19Z)/18:2(9Z,12Z)/22:6(4Z,7Z,10Z,13Z,16Z,19Z)) + Cytidine monophosphate
PG(18:2(9Z,12Z)/22:5(7Z,10Z,13Z,16Z,19Z)) + CDP-DG(20:4(5Z,8Z,11Z,14Z)/18:2(9Z,12Z)) => CL(18:2(9Z,12Z)/22:5(7Z,10Z,13Z,16Z,19Z)/20:4(5Z,8Z,11Z,14Z)/18:2(9Z,12Z)) + Cytidine monophosphate
PG(18:2(9Z,12Z)/22:5(7Z,10Z,13Z,16Z,19Z)) + CDP-DG(20:4(5Z,8Z,11Z,14Z)/20:4(5Z,8Z,11Z,14Z)) => CL(18:2(9Z,12Z)/22:5(7Z,10Z,13Z,16Z,19Z)/20:4(5Z,8Z,11Z,14Z)/20:4(5Z,8Z,11Z,14Z)) + Cytidine monophosphate
PG(18:2(9Z,12Z)/22:5(7Z,10Z,13Z,16Z,19Z)) + CDP-DG(20:4(5Z,8Z,11Z,14Z)/22:5(4Z,7Z,10Z,13Z,16Z)) => CL(18:2(9Z,12Z)/22:5(7Z,10Z,13Z,16Z,19Z)/20:4(5Z,8Z,11Z,14Z)/22:5(4Z,7Z,10Z,13Z,16Z)) + Cytidine monophosphate
PG(18:2(9Z,12Z)/22:5(7Z,10Z,13Z,16Z,19Z)) + CDP-DG(20:4(5Z,8Z,11Z,14Z)/22:5(7Z,10Z,13Z,16Z,19Z)) => CL(18:2(9Z,12Z)/22:5(7Z,10Z,13Z,16Z,19Z)/20:4(5Z,8Z,11Z,14Z)/22:5(7Z,10Z,13Z,16Z,19Z)) + Cytidine monophosphate
PG(18:2(9Z,12Z)/22:5(7Z,10Z,13Z,16Z,19Z)) + CDP-DG(22:5(4Z,7Z,10Z,13Z,16Z)/16:0) => CL(18:2(9Z,12Z)/22:5(7Z,10Z,13Z,16Z,19Z)/22:5(4Z,7Z,10Z,13Z,16Z)/16:0) + Cytidine monophosphate
PG(18:2(9Z,12Z)/22:5(7Z,10Z,13Z,16Z,19Z)) + CDP-DG(22:5(4Z,7Z,10Z,13Z,16Z)/16:1(9Z)) => CL(18:2(9Z,12Z)/22:5(7Z,10Z,13Z,16Z,19Z)/22:5(4Z,7Z,10Z,13Z,16Z)/16:1(9Z)) + Cytidine monophosphate
PG(18:2(9Z,12Z)/22:5(7Z,10Z,13Z,16Z,19Z)) + CDP-DG(22:5(4Z,7Z,10Z,13Z,16Z)/18:0) => CL(18:2(9Z,12Z)/22:5(7Z,10Z,13Z,16Z,19Z)/22:5(4Z,7Z,10Z,13Z,16Z)/18:0) + Cytidine monophosphate
PG(18:2(9Z,12Z)/22:5(7Z,10Z,13Z,16Z,19Z)) + CDP-DG(22:5(4Z,7Z,10Z,13Z,16Z)/18:1(11Z)) => CL(18:2(9Z,12Z)/22:5(7Z,10Z,13Z,16Z,19Z)/22:5(4Z,7Z,10Z,13Z,16Z)/18:1(11Z)) + Cytidine monophosphate
PG(18:2(9Z,12Z)/22:5(7Z,10Z,13Z,16Z,19Z)) + CDP-DG(22:5(4Z,7Z,10Z,13Z,16Z)/18:1(9Z)) => CL(18:2(9Z,12Z)/22:5(7Z,10Z,13Z,16Z,19Z)/22:5(4Z,7Z,10Z,13Z,16Z)/18:1(9Z)) + Cytidine monophosphate
PG(18:2(9Z,12Z)/22:5(7Z,10Z,13Z,16Z,19Z)) + CDP-DG(22:5(4Z,7Z,10Z,13Z,16Z)/18:2(9Z,12Z)) => CL(18:2(9Z,12Z)/22:5(7Z,10Z,13Z,16Z,19Z)/22:5(4Z,7Z,10Z,13Z,16Z)/18:2(9Z,12Z)) + Cytidine monophosphate
PG(18:2(9Z,12Z)/22:5(7Z,10Z,13Z,16Z,19Z)) + CDP-DG(22:5(4Z,7Z,10Z,13Z,16Z)/20:4(5Z,8Z,11Z,14Z)) => CL(18:2(9Z,12Z)/22:5(7Z,10Z,13Z,16Z,19Z)/22:5(4Z,7Z,10Z,13Z,16Z)/20:4(5Z,8Z,11Z,14Z)) + Cytidine monophosphate
PG(18:2(9Z,12Z)/22:5(7Z,10Z,13Z,16Z,19Z)) + CDP-DG(22:5(4Z,7Z,10Z,13Z,16Z)/22:5(4Z,7Z,10Z,13Z,16Z)) => CL(18:2(9Z,12Z)/22:5(7Z,10Z,13Z,16Z,19Z)/22:5(4Z,7Z,10Z,13Z,16Z)/22:5(4Z,7Z,10Z,13Z,16Z)) + Cytidine monophosphate
PG(18:2(9Z,12Z)/22:5(7Z,10Z,13Z,16Z,19Z)) + CDP-DG(22:5(4Z,7Z,10Z,13Z,16Z)/22:5(7Z,10Z,13Z,16Z,19Z)) => CL(18:2(9Z,12Z)/22:5(7Z,10Z,13Z,16Z,19Z)/22:5(4Z,7Z,10Z,13Z,16Z)/22:5(7Z,10Z,13Z,16Z,19Z)) + Cytidine monophosphate
PG(18:2(9Z,12Z)/22:5(7Z,10Z,13Z,16Z,19Z)) + CDP-DG(22:5(4Z,7Z,10Z,13Z,16Z)/22:6(4Z,7Z,10Z,13Z,16Z,19Z)) => CL(18:2(9Z,12Z)/22:5(7Z,10Z,13Z,16Z,19Z)/22:5(4Z,7Z,10Z,13Z,16Z)/22:6(4Z,7Z,10Z,13Z,16Z,19Z)) + Cytidine monophosphate
PG(18:2(9Z,12Z)/22:5(7Z,10Z,13Z,16Z,19Z)) + CDP-DG(22:5(7Z,10Z,13Z,16Z,19Z)/16:0) => CL(18:2(9Z,12Z)/22:5(7Z,10Z,13Z,16Z,19Z)/22:5(7Z,10Z,13Z,16Z,19Z)/16:0) + Cytidine monophosphate
PG(18:2(9Z,12Z)/22:5(7Z,10Z,13Z,16Z,19Z)) + CDP-DG(22:5(7Z,10Z,13Z,16Z,19Z)/16:1(9Z)) => CL(18:2(9Z,12Z)/22:5(7Z,10Z,13Z,16Z,19Z)/22:5(7Z,10Z,13Z,16Z,19Z)/16:1(9Z)) + Cytidine monophosphate
PG(18:2(9Z,12Z)/22:5(7Z,10Z,13Z,16Z,19Z)) + CDP-DG(22:5(7Z,10Z,13Z,16Z,19Z)/18:0) => CL(18:2(9Z,12Z)/22:5(7Z,10Z,13Z,16Z,19Z)/22:5(7Z,10Z,13Z,16Z,19Z)/18:0) + Cytidine monophosphate
PG(18:2(9Z,12Z)/22:5(7Z,10Z,13Z,16Z,19Z)) + CDP-DG(22:5(7Z,10Z,13Z,16Z,19Z)/18:1(11Z)) => CL(18:2(9Z,12Z)/22:5(7Z,10Z,13Z,16Z,19Z)/22:5(7Z,10Z,13Z,16Z,19Z)/18:1(11Z)) + Cytidine monophosphate
PG(18:2(9Z,12Z)/22:5(7Z,10Z,13Z,16Z,19Z)) + CDP-DG(22:5(7Z,10Z,13Z,16Z,19Z)/18:1(9Z)) => CL(18:2(9Z,12Z)/22:5(7Z,10Z,13Z,16Z,19Z)/22:5(7Z,10Z,13Z,16Z,19Z)/18:1(9Z)) + Cytidine monophosphate
PG(18:2(9Z,12Z)/22:5(7Z,10Z,13Z,16Z,19Z)) + CDP-DG(22:5(7Z,10Z,13Z,16Z,19Z)/18:2(9Z,12Z)) => CL(18:2(9Z,12Z)/22:5(7Z,10Z,13Z,16Z,19Z)/22:5(7Z,10Z,13Z,16Z,19Z)/18:2(9Z,12Z)) + Cytidine monophosphate
PG(18:2(9Z,12Z)/22:5(7Z,10Z,13Z,16Z,19Z)) + CDP-DG(22:5(7Z,10Z,13Z,16Z,19Z)/20:4(5Z,8Z,11Z,14Z)) => CL(18:2(9Z,12Z)/22:5(7Z,10Z,13Z,16Z,19Z)/22:5(7Z,10Z,13Z,16Z,19Z)/20:4(5Z,8Z,11Z,14Z)) + Cytidine monophosphate
PG(18:2(9Z,12Z)/22:5(7Z,10Z,13Z,16Z,19Z)) + CDP-DG(22:5(7Z,10Z,13Z,16Z,19Z)/22:5(4Z,7Z,10Z,13Z,16Z)) => CL(18:2(9Z,12Z)/22:5(7Z,10Z,13Z,16Z,19Z)/22:5(7Z,10Z,13Z,16Z,19Z)/22:5(4Z,7Z,10Z,13Z,16Z)) + Cytidine monophosphate
PG(18:2(9Z,12Z)/22:5(7Z,10Z,13Z,16Z,19Z)) + CDP-DG(22:5(7Z,10Z,13Z,16Z,19Z)/22:5(7Z,10Z,13Z,16Z,19Z)) => CL(18:2(9Z,12Z)/22:5(7Z,10Z,13Z,16Z,19Z)/22:5(7Z,10Z,13Z,16Z,19Z)/22:5(7Z,10Z,13Z,16Z,19Z)) + Cytidine monophosphate
PG(18:2(9Z,12Z)/22:5(7Z,10Z,13Z,16Z,19Z)) + CDP-DG(22:5(7Z,10Z,13Z,16Z,19Z)/22:6(4Z,7Z,10Z,13Z,16Z,19Z)) => CL(18:2(9Z,12Z)/22:5(7Z,10Z,13Z,16Z,19Z)/22:5(7Z,10Z,13Z,16Z,19Z)/22:6(4Z,7Z,10Z,13Z,16Z,19Z)) + Cytidine monophosphate
PG(18:2(9Z,12Z)/22:5(7Z,10Z,13Z,16Z,19Z)) + CDP-DG(22:6(4Z,7Z,10Z,13Z,16Z,19Z)/18:2(9Z,12Z)) => CL(18:2(9Z,12Z)/22:5(7Z,10Z,13Z,16Z,19Z)/22:6(4Z,7Z,10Z,13Z,16Z,19Z)/18:2(9Z,12Z)) + Cytidine monophosphate
PG(18:2(9Z,12Z)/22:5(7Z,10Z,13Z,16Z,19Z)) + CDP-DG(22:6(4Z,7Z,10Z,13Z,16Z,19Z)/22:5(4Z,7Z,10Z,13Z,16Z)) => CL(18:2(9Z,12Z)/22:5(7Z,10Z,13Z,16Z,19Z)/22:6(4Z,7Z,10Z,13Z,16Z,19Z)/22:5(4Z,7Z,10Z,13Z,16Z)) + Cytidine monophosphate
PG(18:2(9Z,12Z)/22:5(7Z,10Z,13Z,16Z,19Z)) + CDP-DG(22:6(4Z,7Z,10Z,13Z,16Z,19Z)/22:5(7Z,10Z,13Z,16Z,19Z)) => CL(18:2(9Z,12Z)/22:5(7Z,10Z,13Z,16Z,19Z)/22:6(4Z,7Z,10Z,13Z,16Z,19Z)/22:5(7Z,10Z,13Z,16Z,19Z)) + Cytidine monophosphate
PG(18:2(9Z,12Z)/22:5(7Z,10Z,13Z,16Z,19Z)) + CDP-DG(22:6(4Z,7Z,10Z,13Z,16Z,19Z)/22:6(4Z,7Z,10Z,13Z,16Z,19Z)) => CL(18:2(9Z,12Z)/22:5(7Z,10Z,13Z,16Z,19Z)/22:6(4Z,7Z,10Z,13Z,16Z,19Z)/22:6(4Z,7Z,10Z,13Z,16Z,19Z)) + Cytidine monophosphate
PG(18:2(9Z,12Z)/22:6(4Z,7Z,10Z,13Z,16Z,19Z)) + CDP-DG(18:2(9Z,12Z)/22:6(4Z,7Z,10Z,13Z,16Z,19Z)) => CL(18:2(9Z,12Z)/22:6(4Z,7Z,10Z,13Z,16Z,19Z)/18:2(9Z,12Z)/22:6(4Z,7Z,10Z,13Z,16Z,19Z)) + Cytidine monophosphate
PG(18:2(9Z,12Z)/22:6(4Z,7Z,10Z,13Z,16Z,19Z)) + CDP-DG(20:4(5Z,8Z,11Z,14Z)/18:2(9Z,12Z)) => CL(18:2(9Z,12Z)/22:6(4Z,7Z,10Z,13Z,16Z,19Z)/20:4(5Z,8Z,11Z,14Z)/18:2(9Z,12Z)) + Cytidine monophosphate
PG(18:2(9Z,12Z)/22:6(4Z,7Z,10Z,13Z,16Z,19Z)) + CDP-DG(20:4(5Z,8Z,11Z,14Z)/20:4(5Z,8Z,11Z,14Z)) => CL(18:2(9Z,12Z)/22:6(4Z,7Z,10Z,13Z,16Z,19Z)/20:4(5Z,8Z,11Z,14Z)/20:4(5Z,8Z,11Z,14Z)) + Cytidine monophosphate
PG(18:2(9Z,12Z)/22:6(4Z,7Z,10Z,13Z,16Z,19Z)) + CDP-DG(20:4(5Z,8Z,11Z,14Z)/22:6(4Z,7Z,10Z,13Z,16Z,19Z)) => CL(18:2(9Z,12Z)/22:6(4Z,7Z,10Z,13Z,16Z,19Z)/20:4(5Z,8Z,11Z,14Z)/22:6(4Z,7Z,10Z,13Z,16Z,19Z)) + Cytidine monophosphate
PG(18:2(9Z,12Z)/22:6(4Z,7Z,10Z,13Z,16Z,19Z)) + CDP-DG(22:5(4Z,7Z,10Z,13Z,16Z)/18:2(9Z,12Z)) => CL(18:2(9Z,12Z)/22:6(4Z,7Z,10Z,13Z,16Z,19Z)/22:5(4Z,7Z,10Z,13Z,16Z)/18:2(9Z,12Z)) + Cytidine monophosphate